bin_19 (hariszaf/microbetag): Alternate Carbon Metabolism
Organism: an organism or community that the file does not name
79 reactions and 61 genes.
The model file names no subsystems; reactions are grouped by the subsystem or pathway that their identifiers have in BiGG, VMH, KEGG or MetaCyc, so a group may be only a fragment of its pathway.

1. 5-keto-D-gluconate 5-reductase (5DKGR)
   D-Gluconate + NAD+ <=> 5-Dehydro-D-gluconate + H+ + NADH  (cytosol)
   Genes: bin_19_peg_800

2. N-acetylmuramate 6-phosphate hydrolase (ACM6PH), EC 4.2.1.126
   N-acetylmuramate 6-phosphate + H2O => N-Acetyl-D-glucosamine 6-phosphate + D-Lactate  (cytosol)
   Genes: bin_19_peg_560
   Rhea 26410, 26411; KEGG R08555; MetaNetX MNXR95273

3. N-acetylglucosamine-6-phosphate deacetylase (AGDC), EC 3.5.1.25
   N-Acetyl-D-glucosamine 6-phosphate + H2O => Acetate + D-Glucosamine 6-phosphate  (cytosol)
   Genes: bin_19_peg_2190 or bin_19_peg_3824
   Rhea 22936, 22937; KEGG R02059; MetaNetX MNXR95528

4. Glucosamine-6-phosphate deaminase (G6PDA), EC 3.5.99.6
   D-Glucosamine 6-phosphate + H2O => D-Fructose 6-phosphate + Ammonium  (cytosol)
   Genes: bin_19_peg_3347 or bin_19_peg_3930
   KEGG R00765; MetaNetX MNXR99905

5. D-fructose 6-phosphate phosphatase (F6PP)
   D-Fructose 6-phosphate + H2O => D-Fructose + Phosphate  (cytosol)
   Genes: bin_19_peg_3749
   MetaNetX MNXR99077

6. Hexokinase (D-fructose:ATP) (HEX7), EC 2.7.1.1, 2.7.1.4
   ATP + D-Fructose => ADP + D-Fructose 6-phosphate + H+  (cytosol)
   Genes: bin_19_peg_1906
   KEGG R00867; MetaNetX MNXR100614

7. Mannitol-1-phosphate 5-dehydrogenase (M1PD), EC 1.1.1.17
   D-Mannitol 1-phosphate + NAD+ <=> D-Fructose 6-phosphate + H+ + NADH  (cytosol)
   Rhea 19661, 19662; KEGG R02703; MetaNetX MNXR101311

8. Mannose-6-phosphate isomerase (MAN6PI), EC 5.3.1.8
   D-Mannose 6-phosphate <=> D-Fructose 6-phosphate  (cytosol)
   Genes: bin_19_peg_2170
   KEGG R01819; MetaNetX MNXR101382

9. Sorbitol-6-phosphate dehydrogenase (SBTPD), EC 1.1.1.140
   NAD+ + D-Sorbitol 6-phosphate <=> D-Fructose 6-phosphate + H+ + NADH  (cytosol)
   Rhea 19837, 19838; KEGG R05607; MetaNetX MNXR104285

10. Xylose isomerase (XYLI2), EC 5.3.1.5
   D-Glucose <=> D-Fructose  (cytosol)
   Genes: bin_19_peg_2817
   Rhea 28546, 28547; KEGG R00307; MetaNetX MNXR105254

11. N-acetylmannosamine 6-phosphate epimerase (AMANAPEr), EC 5.1.3.9
   N-Acetyl-D-mannosamine 6-phosphate <=> N-Acetyl-D-glucosamine 6-phosphate  (cytosol)
   Rhea 25257, 25258; KEGG R02087; MetaNetX MNXR95804

12. N-Acetylneuraminate lyase (ACNML), EC 4.1.3.3
   N-Acetylneuraminate => N-Acetyl-D-mannosamine + Pyruvate  (cytosol)
   Genes: bin_19_peg_1068
   Rhea 23296, 23297; KEGG R01811; MetaNetX MNXR95296

13. N-acetyl-D-mannosamine kinase (AMANK), EC 2.7.1.60
   N-Acetyl-D-mannosamine + ATP => N-Acetyl-D-mannosamine 6-phosphate + ADP + H+  (cytosol)
   Genes: bin_19_peg_490
   Rhea 25253, 25254; KEGG R02705; MetaNetX MNXR95805

14. Alcohol dehydrogenase (methanol) (ALCD1), EC 1.1.1.244
   Methanol + NAD+ <=> Formaldehyde + H+ + NADH  (cytosol)
   Genes: bin_19_peg_3261
   Rhea 19401, 19402; KEGG R00605; MetaNetX MNXR95708

15. Alcohol dehydrogenase (glycerol) (ALCD19), EC 1.1.1.21, 1.1.1.72
   D-Glyceraldehyde + H+ + NADH <=> Glycerol + NAD+  (cytosol)
   Genes: bin_19_peg_1971 or bin_19_peg_3261
   Rhea 30027, 30028; KEGG R01036; MetaNetX MNXR95709

16. Alcohol dehydrogenase (butanol) (ALCD4), EC 1.1.1.-
   Butanol + NAD+ <=> Butanal + H+ + NADH  (cytosol)
   Genes: bin_19_peg_1971 or bin_19_peg_3261
   Rhea 33199, 33200; KEGG R03544; MetaNetX MNXR95728

17. L-arabinose isomerase (ARAI), EC 5.3.1.4, 5.3.1.5
   L-Arabinose <=> L-Ribulose  (cytosol)
   MetaNetX MNXR95922

18. L-ribulokinase (L-ribulose) (RBK_L1), EC 2.7.1.16
   ATP + L-Ribulose => ADP + H+ + L-Ribulose 5-phosphate  (cytosol)
   Genes: bin_19_peg_2916
   Rhea 22072, 22073; KEGG R02439; MetaNetX MNXR103433

19. L-ribulose-phosphate 4-epimerase (RBP4E), EC 5.1.3.4
   L-Ribulose 5-phosphate <=> D-Xylulose 5-phosphate  (cytosol)
   Genes: bin_19_peg_295
   Rhea 22368, 22369; KEGG R05850; MetaNetX MNXR103434

20. L-ascorbate 6-phosphate lactonase (ASCBPL), EC 3.1.1.-
   L-ascorbate-6-phosphate + H2O => 3-keto-L-gulonate-6-phosphate + H+  (cytosol)
   Rhea 28803, 28804; KEGG R07677; MetaNetX MNXR138067

21. 3-keto-L-gulonate 6-phosphate decarboxylase (KG6PDC), EC 4.1.1.85
   3-keto-L-gulonate-6-phosphate + H+ => CO2 + L-Xylulose 5-phosphate  (cytosol)
   Rhea 14353, 14354; KEGG R07125; MetaNetX MNXR100935

22. L-xylulose 5-phosphate 3-epimerase (X5PL3E), EC 5.-.-.-, 5.1.3.22
   L-Xylulose 5-phosphate => L-Ribulose 5-phosphate  (cytosol)
   Rhea 18497, 18498; KEGG R03244; MetaNetX MNXR105224

23. Acetyl-CoA:butyrate-CoA transferase (BUTCT), EC 2.8.3.8
   Acetyl-CoA + Butyrate (n-C4:0) => Acetate + Butanoyl-CoA  (cytosol)
   MetaNetX MNXR96217

24. 3,5-cyclic-nucleotide phosphodiesterase (CDGUNPD)
   Cyclic diguanosine monophosphate + H2O => 5-Phosphoguanylyl(3->5)guanosine + H+  (cytosol)
   Genes: bin_19_peg_1934 or bin_19_peg_2470 or bin_19_peg_3678 or bin_19_peg_3766 or bin_19_peg_482
   MetaNetX MNXR96524

25. Diacetylchitobiose-6-phosphate hydrolase (DC6PH)
   Diacetylchitobiose-6-phosphate + H2O => N-Acetyl-D-glucosamine 6-phosphate + N-Acetyl-D-glucosamine  (cytosol)
   MetaNetX MNXR96671

26. 2-dehydro-3-deoxygluconokinase (DDGLK), EC 2.7.1.178, 2.7.1.45
   2-Dehydro-3-deoxy-D-gluconate + ATP => 2-Dehydro-3-deoxy-D-gluconate 6-phosphate + ADP + H+  (cytosol)
   Genes: bin_19_peg_958
   Rhea 14797, 14798; KEGG R01541; MetaNetX MNXR138209

27. 2,4-dihydroxyhept-2-ene-1,7-dioic acid aldolase (DHEDAA), EC 4.1.2.52
   2,4-Dihydroxyhept-2-enedioate => Pyruvate + Succinic semialdehyde  (cytosol)
   KEGG R01647; MetaNetX MNXR138233

28. Deoxyribose-phosphate aldolase (DRPA), EC 4.1.2.4
   2-Deoxy-D-ribose 5-phosphate => Acetaldehyde + Glyceraldehyde 3-phosphate  (cytosol)
   Genes: bin_19_peg_115
   Rhea 12821, 12822; KEGG R01066; MetaNetX MNXR97787

29. Aldehyde dehydrogenase (acetaldehyde, NADP) (ALDD2y), EC 1.2.1.-, 1.2.1.4, 1.2.1.5
   Acetaldehyde + H2O + NADP+ => Acetate + 2 H+ + NADPH  (cytosol)
   Genes: bin_19_peg_110
   Rhea 25298, 25299; KEGG R00711; MetaNetX MNXR95750

30. Tagatose-bisphosphate aldolase (TGBPA), EC 4.1.2.40
   D-Tagatose 1,6-biphosphate <=> Dihydroxyacetone phosphate + Glyceraldehyde 3-phosphate  (cytosol)
   Rhea 22948, 22949; KEGG R01069; MetaNetX MNXR104798

31. Alkaline phosphatase (ALKP), EC 3.1.3.1, 3.1.3.2
   Dihydroxyacetone phosphate + H2O => Dihydroxyacetone + Phosphate  (cytosol)
   Genes: bin_19_peg_863
   Rhea 51728, 51729; KEGG R01010; MetaNetX MNXR95764

32. Dihydroxyacetone phosphotransferase (DHAPT), EC 2.7.1.121
   Dihydroxyacetone + Phosphoenolpyruvate => Dihydroxyacetone phosphate + Pyruvate  (cytosol)
   Genes: bin_19_peg_3509
   Rhea 18381, 18382; KEGG R01012; MetaNetX MNXR97364

33. L-fuculose 1-phosphate aldolase (FCLPA), EC 4.1.2.17
   L-Fuculose 1-phosphate <=> Dihydroxyacetone phosphate + L-Lactaldehyde  (cytosol)
   Rhea 12933, 12934; KEGG R02262; MetaNetX MNXR99470

34. Glycerol-3-phosphate dehydrogenase (NADP) (G3PD2), EC 1.1.1.94
   Glycerol 3-phosphate + NADP+ <=> Dihydroxyacetone phosphate + H+ + NADPH  (cytosol)
   Genes: bin_19_peg_1115
   Rhea 11096, 11097; KEGG R00844; MetaNetX MNXR99877

35. Lacaldehyde reductase (S-propane-1,2-diol forming) (LCARS), EC 1.1.1.77
   H+ + L-Lactaldehyde + NADH <=> (S)-Propane-1,2-diol + NAD+  (cytosol)
   Genes: bin_19_peg_1971
   Rhea 15933, 15934; KEGG R02258; MetaNetX MNXR95714

36. Propanediol dehydratase (PPDD), EC 4.2.1.28
   (S)-Propane-1,2-diol => H2O + Propanal  (cytosol)
   MetaNetX MNXR103104

37. Aldehyde dehydrogenase (propanal, NADP) (ALDD3y)
   H2O + NADP+ + Propanal => 2 H+ + NADPH + Propionate (n-C3:0)  (cytosol)
   Genes: bin_19_peg_110
   MetaNetX MNXR95754

38. Propionate kinase (PPAKr), EC 2.7.2.15
   ADP + Propanoyl phosphate <=> ATP + Propionate (n-C3:0)  (cytosol)
   Genes: bin_19_peg_1799 or bin_19_peg_3148
   MetaNetX MNXR95897

39. D-xylonate dehydratase (DXYLTD)
   D-Xylonate <=> 2-dehydro-3-deoxy-D-arabinonate + H2O  (cytosol)
   Genes: bin_19_peg_2687

40. D-fructose 1-phosphate phosphatase (F1PP)
   D-Fructose 1-phosphate + H2O => D-Fructose + Phosphate  (cytosol)
   Genes: bin_19_peg_3749

41. L-fucose isomerase (FCI), EC 5.3.1.3
   L-Fucose <=> L-fuculose  (cytosol)
   Genes: bin_19_peg_1375
   MetaNetX MNXR99468

42. L-fuculokinase (FCLK), EC 2.7.1.51
   ATP + L-fuculose => ADP + L-Fuculose 1-phosphate + H+  (cytosol)
   Genes: bin_19_peg_272
   Rhea 12376, 12377; KEGG R03241; MetaNetX MNXR99469

43. Beta-fructofuranosidase (FFSD), EC 3.2.1.26
   H2O + Sucrose 6-phosphate => D-Fructose + D-Glucose 6-phosphate  (cytosol)
   KEGG R03921; MetaNetX MNXR99590

44. Phosphoglucomutase (PGMT), EC 5.4.2.2, 5.4.2.5, 5.4.2.8
   D-Glucose 1-phosphate <=> D-Glucose 6-phosphate  (cytosol)
   Genes: bin_19_peg_3832
   KEGG R08639; MetaNetX MNXR102548

45. Fructose-1-phosphate kinase (FRUK), EC 2.7.1.56
   ATP + D-Fructose 1-phosphate => ADP + D-Fructose 1,6-bisphosphate + H+  (cytosol)
   Genes: bin_19_peg_1015
   Rhea 14213, 14214; MetaNetX MNXR99652

46. Glycerol-3-phosphatase (G3PT), EC 3.1.3.2, 3.1.3.21
   Glycerol 3-phosphate + H2O => Glycerol + Phosphate  (cytosol)
   Genes: bin_19_peg_3849
   KEGG R00841; MetaNetX MNXR99894

47. Galactitol-1-phosphate dehydrogenase (GLTPD), EC 1.1.1.251
   Galactitol 1-phosphate + NAD+ <=> H+ + NADH + D-Tagatose 6-phosphate  (cytosol)
   KEGG R05571; MetaNetX MNXR100275

48. Glycolate oxidase (GLYCTO3)
   Glycolate + Menaquinone 8 => Glyoxylate + Menaquinol 8  (cytosol)
   Genes: bin_19_peg_2758
   MetaNetX MNXR100340

49. Hydroxypyruvate isomerase (HPYRI), EC 5.3.1.22
   Hydroxypyruvate <=> 2-Hydroxy-3-oxopropanoate  (cytosol)
   Genes: bin_19_peg_1916
   Rhea 11952, 11953; KEGG R01394; MetaNetX MNXR100692

50. Tartronate semialdehyde reductase (TRSARr), EC 1.1.1.60
   2-Hydroxy-3-oxopropanoate + H+ + NADH <=> (R)-Glycerate + NAD+  (cytosol)
   Genes: bin_19_peg_1896
   Rhea 18845, 18846; KEGG R01745; MetaNetX MNXR100682

51. Hydroxypyruvate reductase (NADH) (HPYRRx), EC 1.1.1.26, 1.1.1.29, 1.1.1.81
   H+ + Hydroxypyruvate + NADH => (R)-Glycerate + NAD+  (cytosol)
   Genes: bin_19_peg_2261 or bin_19_peg_3578
   Rhea 17905, 17906; KEGG R01388; MetaNetX MNXR100325

52. Myo-Inositol:oxygen oxidoreductase (INOSTO), EC 1.13.99.1
   Myo-Inositol + O2 <=> D-Glucuronate + H2O + H+  (cytosol)
   Rhea 23696, 23697; KEGG R01184; MetaNetX MNXR100839

53. B-galactosidase (LACZ), EC 3.2.1.108, 3.2.1.23
   H2O + Lactose => D-Galactose + D-Glucose  (cytosol)
   Genes: bin_19_peg_1878
   Rhea 10076, 10077; KEGG R01100, R06114; MetaNetX MNXR101000

54. Galactokinase (GALKr), EC 2.7.1.6
   ATP + D-Galactose <=> ADP + Alpha-D-Galactose 1-phosphate + H+  (cytosol)
   Genes: bin_19_peg_2618
   Rhea 13553, 13554; KEGG R01092; MetaNetX MNXR99985

55. UDPglucose--hexose-1-phosphate uridylyltransferase (UGLT), EC 2.7.7.12
   Alpha-D-Galactose 1-phosphate + UDPglucose <=> D-Glucose 1-phosphate + UDPgalactose  (cytosol)
   Genes: bin_19_peg_1508 or bin_19_peg_2297
   Rhea 13989, 13990; KEGG R00955; MetaNetX MNXR143436

56. Maltodextrin phosphorylase (maltopentaose) (MLTP1), EC 2.4.1.1
   Maltopentaose + Phosphate <=> D-Glucose 1-phosphate + Maltotetraose  (cytosol)
   Rhea 29647, 29648; MetaNetX MNXR101632

57. Maltodextrin phosphorylase (maltohexaose) (MLTP2), EC 2.4.1.1
   Maltohexaose + Phosphate <=> D-Glucose 1-phosphate + Maltopentaose  (cytosol)
   Rhea 29683, 29684; MetaNetX MNXR101633

58. Maltodextrin phosphorylase (maltoheptaose) (MLTP3), EC 2.4.1.1
   Maltoheptaose + Phosphate <=> D-Glucose 1-phosphate + Maltohexaose  (cytosol)
   MetaNetX MNXR101634

59. Amylomaltase (maltohexaose) (AMALT4), EC 2.4.1.25
   Maltose + Maltohexaose => D-Glucose + Maltoheptaose  (cytosol)
   Genes: bin_19_peg_2745
   MetaNetX MNXR95803

60. Amylomaltase (maltopentaose) (AMALT3), EC 2.4.1.25
   Maltose + Maltopentaose => D-Glucose + Maltohexaose  (cytosol)
   Genes: bin_19_peg_2745
   MetaNetX MNXR95802

61. Amylomaltase (maltotetraose) (AMALT2), EC 2.4.1.25
   Maltose + Maltotetraose => D-Glucose + Maltopentaose  (cytosol)
   Genes: bin_19_peg_2745
   MetaNetX MNXR95801

62. Maltodextrin glucosidase (maltotetraose) (MLTG2)
   H2O + Maltotetraose => D-Glucose + Maltotriose  (cytosol)
   MetaNetX MNXR101620

63. Amylomaltase (maltotriose) (AMALT1), EC 2.4.1.25
   Maltose + Maltotriose => D-Glucose + Maltotetraose  (cytosol)
   Genes: bin_19_peg_2745
   MetaNetX MNXR95800

64. UDPglucose 4-epimerase (UDPG4E), EC 5.1.3.2
   UDPglucose <=> UDPgalactose  (cytosol)
   Genes: bin_19_peg_123 or bin_19_peg_1489 or bin_19_peg_2171 or bin_19_peg_2180 or bin_19_peg_2296 or bin_19_peg_2662 or bin_19_peg_3290
   Rhea 22168, 22169; KEGG R00291; MetaNetX MNXR143428

65. B-galactosidase (LACZpp), EC 3.2.1.108, 3.2.1.23
   H2O + Lactose => D-Galactose + D-Glucose  (periplasm)
   Rhea 10076, 10077; KEGG R01100, R06114; MetaNetX MNXR101000

66. 2-methylcitrate dehydratase (MCITD), EC 4.2.1.79
   2-Methylcitrate => Cis-2-Methylaconitate + H2O  (cytosol)
   Rhea 17725, 17726; KEGG R04424; MetaNetX MNXR101413

67. 2-methylisocitrate dehydratase (MICITDr), EC 4.2.1.99
   Cis-2-Methylaconitate + H2O <=> Methylisocitrate  (cytosol)
   Genes: bin_19_peg_1101 or bin_19_peg_1699
   Rhea 17941, 17942; KEGG R04425; MetaNetX MNXR101580

68. 3-oxoacid CoA-transferase (Succinyl-CoA: 3-methylbutanoate) (OCOAT2r)
   3-Methylbutanoic acid + Succinyl-CoA <=> Isovaleryl-CoA + Succinate  (cytosol)
   MetaNetX MNXR102149

69. 3-Methylbutanoyl-CoA:(acceptor) 2,3-oxidoreductase (MBCOAi), EC 1.3.8.4, 1.3.8.7, 1.3.99.10
   FAD + Isovaleryl-CoA <=> 3-Methylbut-2-enoyl-CoA + FADH2  (cytosol)
   Rhea 12276, 12277; KEGG R04095; MetaNetX MNXR95318

70. Phosphomannomutase (PMANM), EC 5.4.2.8
   D-Mannose 1-phosphate <=> D-Mannose 6-phosphate  (cytosol)
   Genes: bin_19_peg_2170 or bin_19_peg_2463 or bin_19_peg_3832
   Rhea 11140, 11141; KEGG R01818; MetaNetX MNXR101729

71. Phosphopentomutase (PPM), EC 5.4.2.2, 5.4.2.7
   Alpha-D-Ribose 1-phosphate <=> Alpha-D-Ribose 5-phosphate  (cytosol)
   Genes: bin_19_peg_3832
   MetaNetX MNXR103115

72. Ribose 5-phosphate phosphatase (R5PP)
   H2O + Alpha-D-Ribose 5-phosphate => Phosphate + D-Ribose  (cytosol)
   Genes: bin_19_peg_3749 or bin_19_peg_3849
   MetaNetX MNXR103410

73. Phosphate acetyltransferase (PTA2), EC 2.3.1.222, 2.3.1.8
   Phosphate + Propanoyl-CoA => CoA + Propanoyl phosphate  (cytosol)
   Genes: bin_19_peg_3147 or bin_19_peg_984
   Rhea 28046, 28047; KEGG R00921; MetaNetX MNXR102416

74. Ribulose-5-Phosphate Phosphatase (RU5PP)
   H2O + D-Ribulose 5-phosphate => Phosphate + D-Ribulose  (cytosol)
   Genes: bin_19_peg_3749

75. Trehalose-6-phosphate hydrolase (TRE6PH), EC 3.2.1.122, 3.2.1.93
   H2O + Alpha,alpha'-Trehalose 6-phosphate => D-Glucose 6-phosphate + D-Glucose  (cytosol)
   Rhea 23008, 23009; KEGG R00837, R06113; MetaNetX MNXR104925

76. Xylose isomerase (XYLI1), EC 5.3.1.5
   D-Xylose <=> D-Xylulose  (cytosol)
   Genes: bin_19_peg_2817
   Rhea 22816, 22817; KEGG R01432; MetaNetX MNXR105253

77. Xylulokinase (XYLK), EC 2.7.1.17
   ATP + D-Xylulose => ADP + H+ + D-Xylulose 5-phosphate  (cytosol)
   Genes: bin_19_peg_2067 or bin_19_peg_3178
   Rhea 10964, 10965; KEGG R01639; MetaNetX MNXR105255

78. Phenylacetate-CoA ligase (PACCOAL), EC 6.2.1.30
   ATP + CoA + Phenylacetic acid => AMP + Phenylacetyl-CoA + Diphosphate  (cytosol)
   Genes: bin_19_peg_1980 or bin_19_peg_607
   Rhea 20956, 20957; KEGG R02539; MetaNetX MNXR102315

79. Phenylacetyl-CoA thioesterase (PACOAT)
   H2O + Phenylacetyl-CoA => CoA + H+ + Phenylacetic acid  (cytosol)

Genes: bin_19_peg_800, bin_19_peg_560, bin_19_peg_1068, bin_19_peg_2190, bin_19_peg_3824, bin_19_peg_3261, bin_19_peg_1971, bin_19_peg_110, bin_19_peg_863, bin_19_peg_2745, bin_19_peg_490, bin_19_peg_1934, bin_19_peg_2470, bin_19_peg_3678, bin_19_peg_3766, bin_19_peg_482, bin_19_peg_958, bin_19_peg_3509, bin_19_peg_115, bin_19_peg_2687, bin_19_peg_3749, bin_19_peg_1375, bin_19_peg_272, bin_19_peg_1015, bin_19_peg_1115, bin_19_peg_3849, bin_19_peg_3347, bin_19_peg_3930, bin_19_peg_2618, bin_19_peg_2758, bin_19_peg_1906, bin_19_peg_1916, bin_19_peg_2261, bin_19_peg_3578, bin_19_peg_1878, bin_19_peg_2170, bin_19_peg_1101, bin_19_peg_1699, bin_19_peg_1980, bin_19_peg_607, bin_19_peg_3832, bin_19_peg_2463, bin_19_peg_1799, bin_19_peg_3148, bin_19_peg_3147, bin_19_peg_984, bin_19_peg_2916, bin_19_peg_295, bin_19_peg_1896, bin_19_peg_123, bin_19_peg_1489, bin_19_peg_2171, bin_19_peg_2180, bin_19_peg_2296, bin_19_peg_2662, bin_19_peg_3290, bin_19_peg_1508, bin_19_peg_2297, bin_19_peg_2817, bin_19_peg_2067, bin_19_peg_3178